Ethylbenzene degradation in Sanguibacter keddieii (strain ATCC 51767 / DSM 10542 / NCFB 3025 / ST-74)
Subsystem of Path2Models BMID000000141078, a genome-scale metabolic model of Sanguibacter keddieii (strain ATCC 51767 / DSM 10542 / NCFB 3025 / ST-74). It holds 2 reactions and 3 genes.
The model assigns no subsystems; reactions are grouped by the KEGG pathway of their KEGG reaction, so a group may be only a fragment of its pathway. Arrows are two-way because the pipeline did not curate directions.

reaction | equation | compartment | EC | gene rule | PMID
MNXR59866_i: R05506 | CoA + 3-oxo-3-phenylpropionyl-CoA <-> acetyl-CoA(4-) + benzoyl-CoA | intracellular | 2.3.1.-, 2.3.1.16 | Sked_16370 or MetaCyc_GHD3_3489_MONOMER | -
MNXR16109_i: R05440 | H(+) + NADH(2-) + ethylbenzene + dioxygen <-> cis-1,2-dihydro-3-ethylcatechol + NAD(+) | intracellular | 1.14.12.- | Sked_21930 | -

Genes: Sked_16370, MetaCyc_GHD3_3489_MONOMER, Sked_21930